AGORA2 Escherichia coli KTE197: Vitamin B2 metabolism
Organism: Escherichia coli KTE197
15 reactions and 18 genes.

1. 3,4-Dihydroxy-2-butanone-4-phosphate synthase (DB4PS), EC 4.1.99.12
   D-ribulose 5-phosphate(2-) => 3,4-dihydroxy-2-butanone 4-phosphate + Formate + H+  (cytosol)
   Genes: 1181743.3.3794_6.peg

2. riboflavin synthase (RBFSa), EC 2.5.1.9
   4-(1-D-Ribitylamino)-5-aminouracil + 3,4-dihydroxy-2-butanone 4-phosphate => 6,7-Dimethyl-8-(1-D-ribityl)lumazine + 2 H2O + phosphate  (cytosol)
   Genes: 1181743.3.1131_8.peg

3. riboflavin synthase (RBFSb), EC 2.5.1.9
   2 6,7-Dimethyl-8-(1-D-ribityl)lumazine => 4-(1-D-Ribitylamino)-5-aminouracil + Riboflavin  (cytosol)
   Genes: 1181743.3.2358_10.peg

4. CTP:riboflavin 5-phosphotransferase (RBF5PT)
   CTP + Riboflavin <=> CDP + FMN + H+  (cytosol)
   Genes: WP_001300387.1

5. FMN Adenylyltransferase (FMNAT), EC 2.7.7.2
   ATP + FMN + H+ => FAD + Diphosphate  (cytosol)
   Genes: 1181743.3.696_19_17.peg

6. FMN reductase (FMNRx), EC 1.5.1.29
   FMN + H+ + NADH => Reduced FMN + NAD+  (cytosol)
   Genes: A155_RS13590 or WP_001028083.1

7. Riboflavin Kinase (RBFK), EC 2.7.1.26
   ATP + Riboflavin => ADP + FMN + H+  (cytosol)
   Genes: 1181743.3.696_19_17.peg

8. diaminohydroxyphosphoribosylaminopryrimidine deaminase (25drapp) (DHPPDA2), EC 3.5.4.26
   2,5-Diamino-6-(ribosylamino)-4-(3H)-pyrimidinone 5-phosphate + H2O + H+ => 5-Amino-6-(5-phosphoribosylamino)uracil + Ammonium  (cytosol)
   Genes: 1181743.3.1130_2_5.peg

9. 5-amino-6-(5-phosphoribosylamino)uracil reductase (APRAUR), EC 1.1.1.193
   5-Amino-6-(5-phosphoribosylamino)uracil + H+ + NADPH => 5-Amino-6-(5-phosphoribitylamino)uracil + NADP+  (cytosol)
   Genes: 1181743.3.1130_2_5.peg

10. pyrimidine phosphatase (PMDPHT), EC 3.1.3.-
   5-Amino-6-(5-phosphoribitylamino)uracil + H2O => 4-(1-D-Ribitylamino)-5-aminouracil + phosphate  (cytosol)

11. Ferroxidase (FERO), EC 1.16.3.1
   4 Fe2+ + 4 H+ + O2 => 4 Fe3+ + 2 H2O  (cytosol)
   Genes: A155_RS14215

12. GTP cyclohydrolase II (GTPCII), EC 3.5.4.25
   GTP + 3 H2O => 2,5-Diamino-6-hydroxy-4-(5-phosphoribosylamino)-pyrimidine + Formate + 2 H+ + Diphosphate  (cytosol)
   Genes: 1181743.3.1979.peg

13. diaminohydroxyphosphoribosylaminopyrimidine deaminase (DHPPDA), EC 3.5.4.26
   2,5-Diamino-6-hydroxy-4-(5-phosphoribosylamino)-pyrimidine + H2O + H+ => 5-Amino-6-(5-phosphoribosylamino)uracil + Ammonium  (cytosol)
   Genes: (A155_RS16115 and A155_RS16115) or (WP_001336279.1 or A155_RS04410)

14. GTP diphosphokinase (GTPDPK), EC 2.7.6.5
   ATP + GTP => AMP + Guanosine 3-diphosphate 5-triphosphate + H+  (cytosol)
   Genes: A155_RS04880 or A155_RS00610 or WP_000226815.1

15. 5-Nucleotidase (dTMP) (NTD5_a), EC 3.1.3.35, 3.1.3.5, 3.1.3.89
   H2O + NMN => phosphate + N-Ribosylnicotinamide  (cytosol)
   Genes: A155_RS15790 or A155_RS20040